One subsystem of Path2Models BMID000000142182, a genome-scale metabolic model of Mesorhizobium australicum (strain LMG 24608 / HAMBI 3006 / WSM2073): 30 reactions and 68 genes.
The model assigns no subsystems; reactions are grouped by the KEGG pathway of their KEGG reaction, so a group may be only a fragment of its pathway. Arrows are two-way because the pipeline did not curate directions.

1. D-fructose-1,6-bisphosphate D-glyceraldehyde-3-phosphate-lyase (glycerone-phosphate-forming), EC 4.1.2.13
   D-fructofuranose 1,6-bisphosphate(4-) <=> D-glyceraldehyde 3-phosphate + glycerone phosphate  (intracellular)
   Genes: MESAU_RS07045 or fba or MESAU_RS25955

2. ATP:glycerone phosphotransferase, EC 2.7.1.29
   H(+) + ADP + glycerone phosphate <=> ATP + glycerone  (intracellular)
   Genes: MESAU_RS01065 or dhaL or dhaK or MESAU_RS25725 or dhaL

3. ATP:D-fructose-6-phosphate 1-phosphotransferase, EC 2.7.1.11
   H(+) + D-fructofuranose 1,6-bisphosphate(4-) + ADP <=> ATP + beta-D-fructofuranose 6-phosphate(2-)  (intracellular)
   Genes: MESAU_RS03110 or glpX

4. D-Fructose-1,6-bisphosphate 1-phosphohydrolase, EC 3.1.3.11
   H2O + D-fructofuranose 1,6-bisphosphate(4-) <=> beta-D-fructofuranose 6-phosphate(2-) + phosphate  (intracellular)
   Genes: glpX or MESAU_RS03110

5. D-arabino-hex-3-ulose-6-phosphate isomerase, EC 5.3.1.27
   beta-D-fructofuranose 6-phosphate(2-) <=> D-arabino-hex-3-ulose 6-phosphate(2-)  (intracellular)
   Genes: MESAU_RS21825

6. Acetate:CoA ligase (AMP-forming), EC 6.2.1.1
   diphosphate(3-) + AMP + acetyl-CoA(4-) <=> CoA + acetate + ATP  (intracellular)
   Genes: acs or MESAU_RS15070

7. 3-Phosphoserine:2-oxoglutarate aminotransferase, EC 2.6.1.52
   2-oxoglutarate + O-phospho-L-serine <=> 3-phospho-hydroxypyruvate + L-glutamate  (intracellular)
   Genes: MESAU_RS06605

8. 3-Phospho-D-glycerate:NAD+ 2-oxidoreductase, EC 1.1.1.95
   H(+) + NADH(2-) + 3-phospho-hydroxypyruvate <=> 3-phospho-D-glycerate + NAD(+)  (intracellular)
   Genes: serA or MESAU_RS08505 or MESAU_RS25765 or MESAU_RS26270

9. 2-Phospho-D-glycerate 2,3-phosphomutase, EC 5.4.2.1, 5.4.2.4
   3-phospho-D-glycerate <=> 2-phospho-D-glycerate  (intracellular)
   Genes: MESAU_RS03690 or MESAU_RS14565 or MESAU_RS25030

10. 2-phospho-D-glycerate hydro-lyase (phosphoenolpyruvate-forming), EC 4.2.1.11
   H2O + phosphoenolpyruvate <=> 2-phospho-D-glycerate  (intracellular)
   Genes: eno

11. (S)-malate:NAD+ oxidoreductase, EC 1.1.1.299, 1.1.1.37, 1.1.1.38
   H(+) + NADH(2-) + oxaloacetate <=> NAD(+) + (S)-malate  (intracellular)
   Genes: mdh

12. (S)-Malate:CoA ligase (ADP-forming), EC 6.2.1.9
   CoA + ATP + (S)-malate <=> (S)-malyl-CoA + ADP + phosphate  (intracellular)
   Genes: sucD or MESAU_RS17450

13. D-Glycerate:NAD+ 2-oxidoreductase, EC 1.1.1.26, 1.1.1.29, 1.1.1.79, 1.1.1.81
   H(+) + NADH(2-) + 3-hydroxypyruvate <=> D-glycerate + NAD(+)  (intracellular)
   Genes: MESAU_RS00360 or MESAU_RS01635

14. Formate:NAD+ oxidoreductase, EC 1.2.1.2
   formate + NAD(+) <=> NADH(2-) + CO(2)  (intracellular)
   Genes: MESAU_RS00670 or MESAU_RS00675 or fdhF or MESAU_RS00690

15. pyruvate:ferredoxin 2-oxidoreductase (CoA-acetylating), EC 1.2.7.-, 1.2.7.1
   H(+) + CO(2) + reduced ferredoxin + acetyl-CoA(4-) <=> CoA + oxidized ferredoxin + pyruvate  (intracellular)
   Genes: lpdA or lpdA or MESAU_RS07485 or MESAU_RS07490 or MESAU_RS07495 or MESAU_RS10420 or lpdA or MESAU_RS20380 or MESAU_RS20385 or pdhA

16. ATP:pyruvate,water phosphotransferase, EC 2.7.9.2
   H2O + pyruvate + ATP <=> 2 H(+) + AMP + phosphoenolpyruvate + phosphate  (intracellular)
   Genes: pyk

17. phosphate:oxaloacetate carboxy-lyase (adding phosphate;phosphoenolpyruvate-forming), EC 4.1.1.31
   H(+) + oxaloacetate + phosphate <=> CO(2) + H2O + phosphoenolpyruvate  (intracellular)
   Genes: MESAU_RS01895

18. formate:NADP+ oxidoreductase, EC 1.2.1.2, 1.2.1.43
   formate + NADP(+) <=> CO(2) + NADPH  (intracellular)
   Genes: MESAU_RS00670 or MESAU_RS00675 or fdhF or MESAU_RS00690

19. S-(hydroxymethyl)glutathione dehydrogenase, EC 1.-.-.-, 1.1.1.284
   H(+) + NADH(2-) + S-formylglutathionate(1-) <=> S-(hydroxymethyl)glutathione(1-) + NAD(+)  (intracellular)
   Genes: MESAU_RS04720 or MESAU_RS18725

20. S-(hydroxymethyl)glutathione synthase, EC 4.4.1.22
   formaldehyde + glutathione <=> S-(hydroxymethyl)glutathione(1-)  (intracellular)
   Genes: gfa

21. methanol:NAD+ oxidoreductase, EC 1.1.1.244
   H(+) + NADH(2-) + formaldehyde <=> methanol + NAD(+)  (intracellular)
   Genes: katG or katE

22. Methanol:oxygen oxidereductase, EC 1.1.3.13
   hydrogen peroxide + formaldehyde <=> methanol + dioxygen  (intracellular)
   Genes: katG or katE

23. methanol:ferricytochrome-c oxidoreductase, EC 1.1.2.7
   2 H(+) + 2 ferrocytochrome c + formaldehyde <=> methanol + 2 ferricytochrome c  (intracellular)
   Genes: katG or katE

24. O-phospho-L-serine phosphohydrolase, EC 3.1.3.2, 3.1.3.26, 3.1.3.3, 3.1.3.8
   H2O + O-phospho-L-serine <=> L-serine + phosphate  (intracellular)
   Genes: serB

25. L-Serine:glyoxylate aminotransferase, EC 2.6.1.45
   L-serine + glyoxylate <=> glycine + 3-hydroxypyruvate  (intracellular)
   Genes: MESAU_RS04655 or MESAU_RS17460 or glyA or glyA or MESAU_RS27715

26. 5,10-Methylenetetrahydrofolate:glycine hydroxymethyltransferase, EC 2.1.2.1
   (6R)-5,10-methylenetetrahydrofolate + H2O + glycine <=> L-serine + (6S)-5,6,7,8-tetrahydrofolate  (intracellular)
   Genes: glyA or glyA or MESAU_RS27715 or MESAU_RS03345 or MESAU_RS04645 or MESAU_RS07295 or gcvT or MESAU_RS25470 or MESAU_RS25550

27. 5,10-methylenetetrahydromethanopterin:glycine hydroxymethyltransferase, EC 2.1.2.-, 2.1.2.1
   H2O + glycine + 5,10-methylenetetrahydromethanopterin(3-) <=> L-serine + 5,6,7,8-tetrahydromethanopterin(3-)  (intracellular)
   Genes: glyA or glyA or MESAU_RS27715

28. carbon monoxide dehydrogenase/acetyl-CoA synthase (CODH/ACS), EC 1.2.7.4, 1.2.99.2, 2.1.1.245, 2.3.1.-, 2.3.1.169
   H(+) + acetyl-CoA(4-) + 5,6,7,8-tetrahydromethanopterin(3-) <=> CoA + 5-methyl-5,6,7,8-tetrahydromethanopterin + carbon monoxide(1+)  (intracellular)
   Genes: MESAU_RS12140 or MESAU_RS12145 or MESAU_RS14320 or MESAU_RS18155 or MESAU_RS18165

29. S-Formylglutathione hydrolase, EC 3.1.2.12
   H2O + S-formylglutathionate(1-) <=> H(+) + formate + glutathione  (intracellular)
   Genes: fghA or fghA

30. Trimethylamine methyltransferase, EC 2.1.1.247, 2.1.1.250
   methyl-CoM(1-) + dimethylaminium <=> trimethylamine + coenzyme M  (intracellular)
   Genes: MESAU_RS00620 or MESAU_RS16305 or MESAU_RS16800 or MESAU_RS17785 or MESAU_RS17855 or MESAU_RS22570

Subsystem: Methane metabolism